Pathway: Pyruvate metabolism - Streptococcus iniae ISET0901
KEGG pathway siq00620
Organism: Streptococcus iniae ISET0901 (Prokaryotes > Bacteria > Bacilli > Streptococcus)
The steps and any description are KEGG's general ones. This genome's genes are matched to them by orthology.
Class: Metabolism > Carbohydrate metabolism

Pyruvate oxidation, pyruvate => acetyl-CoA (module M00307, complete in this genome):
Step 1: Pyruvate + Thiamin diphosphate => 2-(alpha-Hydroxyethyl)thiamine diphosphate. Pyruvate + Thiamin diphosphate <=> 2-(alpha-Hydroxyethyl)thiamine diphosphate + CO2 (R00014, EC 1.2.4.1). Catalysed by pyruvate dehydrogenase E1 component subunit alpha: DQ08_03770; pyruvate dehydrogenase E1 component subunit beta: DQ08_03775.
Step 2: 2-(alpha-Hydroxyethyl)thiamine diphosphate + Enzyme N6-(lipoyl)lysine <=> [Dihydrolipoyllysine-residue acetyltransferase] S-acetyldihydrolipoyllysine + Thiamin diphosphate (R03270, EC 1.2.4.1). Catalysed by pyruvate dehydrogenase E1 component subunit alpha: DQ08_03770; pyruvate dehydrogenase E1 component subunit beta: DQ08_03775.
Step 3: [Dihydrolipoyllysine-residue acetyltransferase] S-acetyldihydrolipoyllysine <=> Acetyl-CoA + Enzyme N6-(dihydrolipoyl)lysine. Acetyl-CoA + Enzyme N6-(dihydrolipoyl)lysine <=> CoA + [Dihydrolipoyllysine-residue acetyltransferase] S-acetyldihydrolipoyllysine (R02569, EC 2.3.1.12). Catalysed by pyruvate dehydrogenase E2 component (dihydrolipoyllysine-residue acetyltransferase): DQ08_03780.
Alternative to steps 1-3: Pyruvate => Acetyl-CoA. Pyruvate + CoA + NAD+ <=> Acetyl-CoA + CO2 + NADH + H+ (R00209, EC 1.2.1.104). Catalysed by pyruvate dehydrogenase E1 component subunit alpha: DQ08_03770; pyruvate dehydrogenase E1 component subunit beta: DQ08_03775; dihydrolipoyl dehydrogenase: DQ08_03785; pyruvate dehydrogenase E2 component (dihydrolipoyllysine-residue acetyltransferase): DQ08_03780. Alternatively: 2 Reduced ferredoxin + Acetyl-CoA + CO2 + 2 H+ <=> 2 Oxidized ferredoxin + Pyruvate + CoA (R01196, EC 1.2.7.1). Catalysed by pyruvate-ferredoxin/flavodoxin oxidoreductase: DQ08_01165. Alternatively: Pyruvate + CoA + Oxidized flavodoxin <=> Acetyl-CoA + CO2 + Reduced flavodoxin (R10866, EC 1.2.8.1). Catalysed by pyruvate-ferredoxin/flavodoxin oxidoreductase: DQ08_01165.
Step 4: Enzyme N6-(dihydrolipoyl)lysine <=> Enzyme N6-(lipoyl)lysine. Enzyme N6-(dihydrolipoyl)lysine + NAD+ <=> Enzyme N6-(lipoyl)lysine + NADH + H+ (R07618, EC 1.8.1.4). Catalysed by dihydrolipoyl dehydrogenase: DQ08_03785.

Phosphate acetyltransferase-acetate kinase pathway, acetyl-CoA => acetate (module M00579, complete in this genome):
Step 1: Acetyl-CoA <=> Acetyl phosphate. Acetyl-CoA + Orthophosphate <=> CoA + Acetyl phosphate (R00230, EC 2.3.1.8). Catalysed by phosphate acetyltransferase: eutD (DQ08_05015); putative phosphotransacetylase: DQ08_01155.
Step 2: Acetyl phosphate <=> Acetate. ATP + Acetate <=> ADP + Acetyl phosphate (R00315, EC 2.7.2.1). Catalysed by acetate kinase: DQ08_00775.

Further reactions:
Pyruvate <=> Phosphoenolpyruvate. ATP + Pyruvate + Orthophosphate <=> AMP + Phosphoenolpyruvate + Diphosphate (R00206, EC 2.7.9.1). Catalysed by pyruvate, orthophosphate dikinase: DQ08_08310.
Phosphoenolpyruvate => Pyruvate. ATP + Pyruvate <=> ADP + Phosphoenolpyruvate (R00200, EC 2.7.1.40). Catalysed by pyruvate kinase: DQ08_04240.
Acetyl phosphate => Acetate. Acetyl phosphate + H2O <=> Acetate + Orthophosphate (R00317, EC 3.6.1.7). Catalysed by acylphosphatase: DQ08_07415.
Acetyl-CoA + Formate <=> Pyruvate. Acetyl-CoA + Formate <=> CoA + Pyruvate (R00212, EC 2.3.1.54). Catalysed by formate C-acetyltransferase: DQ08_08620.
(S)-Malate <=> Pyruvate. (S)-Malate + NAD+ <=> Pyruvate + CO2 + NADH + H+ (R00214, EC 1.1.1.38). Catalysed by malate dehydrogenase (oxaloacetate-decarboxylating): DQ08_05125.
Acetyl-CoA => Malonyl-CoA. ATP + Acetyl-CoA + HCO3- <=> ADP + Orthophosphate + Malonyl-CoA (R00742, EC 6.4.1.2). Catalysed by acetyl-CoA carboxylase, biotin carboxylase subunit: DQ08_08185; acetyl-CoA carboxylase carboxyl transferase subunit alpha: DQ08_08175; acetyl-CoA carboxylase carboxyl transferase subunit beta: DQ08_08180; acetyl-CoA carboxylase biotin carboxyl carrier protein: DQ08_08195.
(R)-Lactate <=> Pyruvate. (R)-Lactate + NAD+ <=> Pyruvate + NADH + H+ (R00704, EC 1.1.1.28). Catalysed by D-lactate dehydrogenase: DQ08_04670.
Oxaloacetate <=> Phosphoenolpyruvate. ATP + Oxaloacetate <=> ADP + Phosphoenolpyruvate + CO2 (R00341, EC 4.1.1.49). Catalysed by phosphoenolpyruvate carboxykinase (ATP): DQ08_01830.
Phosphoenolpyruvate => Pyruvate. Nucleoside triphosphate + Pyruvate <=> NDP + Phosphoenolpyruvate (R02320, EC 2.7.1.40). Catalysed by pyruvate kinase: DQ08_04240.
Oxaloacetate => Pyruvate. Oxaloacetate + 2 Sodium cation <=> Pyruvate + CO2 + 2 Sodium cation (R12212, EC 7.2.4.2). Catalysed by oxaloacetate decarboxylase (Na+ extruding) subunit alpha: DQ08_01825; carboxybiotin decarboxylase: DQ08_01795.
(S)-Lactate <=> Pyruvate. (S)-Lactate + NAD+ <=> Pyruvate + NADH + H+ (R00703, EC 1.1.1.27). Catalysed by L-lactate dehydrogenase: DQ08_05580, DQ08_04890.
Acetaldehyde <=> Acetyl-CoA. Acetaldehyde + CoA + NAD+ <=> Acetyl-CoA + NADH + H+ (R00228, EC 1.2.1.10). Catalysed by acetaldehyde dehydrogenase (acetylating): DQ08_01150; acetaldehyde dehydrogenase / alcohol dehydrogenase: DQ08_00360, DQ08_01095.
Ethanol <=> Acetaldehyde. Ethanol + NAD+ <=> Acetaldehyde + NADH + H+ (R00754, EC 1.1.1.1). Catalysed by acetaldehyde dehydrogenase / alcohol dehydrogenase: DQ08_00360, DQ08_01095; alcohol dehydrogenase, propanol-preferring: adhP (DQ08_00605).
(R)-S-Lactoylglutathione => (R)-Lactate. (R)-S-Lactoylglutathione + H2O <=> Glutathione + (R)-Lactate (R01736, EC 3.1.2.6). Catalysed by hydroxyacylglutathione hydrolase: DQ08_06130.
(R)-S-Lactoylglutathione <=> Methylglyoxal. (R)-S-Lactoylglutathione <=> Glutathione + Methylglyoxal (R02530, EC 4.4.1.5). Catalysed by lactoylglutathione lyase: DQ08_06755, DQ08_07105, DQ08_06485.

Modules complete in this genome:
Phosphate acetyltransferase-acetate kinase pathway, acetyl-CoA => acetate (M00579)
Pyruvate oxidation, pyruvate => acetyl-CoA (M00307)
